33036.3 (emmamglass/ProbioticsAndWomensHealth): Vitamin B6 metabolism
Organism: Anaerococcus tetradius
6 reactions and 3 genes.
The model file names no subsystems; reactions are grouped by the subsystem or pathway that their identifiers have in BiGG, VMH, KEGG or MetaCyc, so a group may be only a fragment of its pathway.
Identifiers like apr:Apre_0428 are KEGG genes, often of other species, which seem to stand in for this genome's matching genes.

- Pyridoxal + ATP ⇌ Pyridoxal phosphate + ADP + H+ in the cytosol. Rxnbwi-11.D (EC 2.7.1.35), encoded by apr:Apre_0428.
- Pyridoxol + ATP ⇌ Pyridoxine phosphate + ADP + H+ in the cytosol. 2.7.1.35 (Plastidal) (EC 2.7.1.-), encoded by apr:Apre_0428.
- PM + ATP ⇌ Pyridoxamine phosphate + ADP + H+ in the cytosol. 2.7.1.35 (Plastidal), encoded by apr:Apre_0428.
- 4-(Phosphonooxy)-threonine + H2O → 4-Hydroxy-L-threonine + Phosphate in the cytosol. O-Phospho-4-hydroxy-L-threonine phospho-lyase (adding water) (EC 4.2.3.1), encoded by tsl:A3L11_05310.
- NAD + 4-(Phosphonooxy)-threonine ⇌ 2-Amino-3-oxo-4-phosphonooxybutyrate + NADH + H+ in the cytosol. NAD-dependent threonine 4-phosphate dehydrogenase (EC 1.1.1.262), encoded by rhj:HZY79_12550.
- H+ + 2-Amino-3-oxo-4-phosphonooxybutyrate → 3-Amino-2-oxopropyl phosphate + CO2 in the cytosol. rxn05116, encoded by rhj:HZY79_12550.

Genes: apr:Apre_0428, tsl:A3L11_05310, rhj:HZY79_12550